lane122s000534_megahit (franciscozorrilla/soil_auxo): genome-scale metabolic model of an organism or community that the file does not name
File lane122s000534_megahit.xml in the GitHub repository franciscozorrilla/soil_auxo.
Description: This model was built with CarveMe version 1.5.1

The model has 1444 reactions, 1021 metabolites and 541 genes. Metabolites by compartment: cytosol 680, extracellular space 188, periplasm 153.
The model file names no subsystems; reactions are grouped by the subsystem or pathway that their identifiers have in BiGG, VMH, KEGG or MetaCyc, so a group may be only a fragment of its pathway.

Subsystems (reactions, genes):
- Exchange and demand reactions: 187, 0
- Transport, Inner Membrane: 143, 103
- Transport: 116, 97
- Alternate Carbon Metabolism: 95, 73
- Nucleotide Salvage Pathway: 91, 38
- Cofactor and Prosthetic Group Biosynthesis: 63, 32
- Glycerophospholipid metabolism: 62, 4
- Transport, Outer Membrane Porin: 53, 0
- Membrane Lipid Metabolism: 50, 12
- Cell Envelope Biosynthesis: 40, 9
- Transport, extracellular: 34, 27
- Inorganic Ion Transport and Metabolism: 33, 29
- Arginine and proline metabolism: 22, 17
- Glycolysis / Gluconeogenesis: 19, 22
- Purine and Pyrimidine Biosynthesis: 16, 4
- Methionine Metabolism: 16, 7
- Oxidative Phosphorylation: 16, 11
- Valine, leucine, and isoleucine metabolism: 15, 6
- Tyrosine, Tryptophan, and Phenylalanine Metabolism: 15, 9
- Carbohydrates and related molecules: 14, 8
- Murein Recycling: 12, 9
- Cysteine Metabolism: 12, 9
- Transport, Outer Membrane: 11, 0
- Histidine metabolism: 11, 5
- Glycine and Serine Metabolism: 9, 7
- Threonine and Lysine Metabolism: 9, 7
- Aromatic Compound degradation: 9, 4
- Pyruvate metabolism: 8, 5
- Amino acids and related molecules: 8, 5
- Amino Acid Metabolism: 8, 4
- Reactions with no subsystem: 8, 2
- Valine, leucine and isoleucine degradation: 8, 5
- 4 hydroxyphenylacetate catabolism: 7, 5
- Butanoate metabolism: 7, 1
- Nitrogen metabolism: 7, 5
- Folate Metabolism: 7, 6
- Lipids: 6, 6
- Fatty Acid Metabolism: 6, 0
- Lysine metabolism: 6, 4
- Pentose phosphate pathway: 6, 3
- PHAs Metabolism: 6, 0
- Glyoxylate Metabolism: 5, 3
- Citric Acid Cycle: 5, 3
- Central Metabolism: 5, 4
- Murein Biosynthesis: 5, 4
- Lysine biosynthesis: 4, 0
- Nucleotide Metabolism: 4, 2
- Alanine and Aspartate Metabolism: 4, 3
- Glycine, serine and threonine metabolism: 4, 5
- Alternate Carbon and Nitrogen source, Amines and Polyamines Metabolism: 4, 1
- Fatty acid synthesis: 4, 4
- Xylan Metabolism: 4, 2
- Anaplerotic Reactions: 4, 5
- Propanoate metabolism: 3, 2
- Glycerolipid metabolism: 3, 4
- ATP-driven transport: 3, 7
- Cell Envelope Biosynthesis, Cellulose Metabolism: 3, 0
- Glyoxylate and dicarboxylate metabolism: 3, 2
- Fatty acid activation: 3, 3
- Galactose metabolism: 3, 2
- Ubiquinone and other terpenoid-quinone biosynthesis: 2, 0
- Energy Production and Conversion: 2, 0
- Fatty Acid Degradation: 2, 4
- Vitamins and Cofactor Biosynthesis: 2, 0
- Selenoamino acid metabolism: 2, 2
- Redox Metabolism: 2, 1
- Methylglyoxal Metabolism: 2, 3
- Pentose and glucuronate interconversions: 2, 2
- Starch and sucrose metabolism: 2, 3
- Transport of unknown mechanism: 2, 0
- Aromatic Compounds Degradation, Toluene Pathway: 2, 0
- Secondary transporters: 2, 1
- Energy Metabolism: 2, 1
- Membrane bioenergetics: 2, 2
- Purine metabolism: 2, 1
- Phenylacetyl-CoA pathway: 2, 5
- Fructose and mannose metabolism: 2, 2
- Oxidoreduction of electron transfer metabolites: 2, 1
- Phosphate and sulfur: 2, 0
- PEP-dependent transporter: 2, 0
- Glucan Metabolism: 2, 3
- Glutamate metabolism: 2, 2
- Carbohydrate Metabolism: 2, 1
- Tyrosine metabolism: 2, 2
- Biomass and maintenance functions: 2, 2
- Nucleotides and nucleic acids: 2, 2
- Phenylalanine, tyrosine and tryptophan biosynthesis: 2, 0
- Cofactor and Prosthetic Group Metabolism: 2, 4
- Sulfur metabolism: 2, 0
- 1 2 Propanediol Catabolism: 1, 0
- Pantothenate and CoA biosynthesis: 1, 0
- Alanine, aspartate and glutamate metabolism: 1, 0
- Benzoate degradation: 1, 2
- Urea cycle and metabolism of amino groups: 1, 0
- Cofactor and Prosthetic Group Biosynthesis, Thiamine Metabolism: 1, 0
- Aminosugars metabolism: 1, 0
- Nucleotides: 1, 1
- IMP Biosynthesis: 1, 0
- Lysine degradation: 1, 0
- Nicotinate and nicotinamide metabolism: 1, 1
- ROS Detoxification: 1, 1
- Other Amino Acid Metabolism: 1, 0
- Folate biosynthesis: 1, 0
- Pyrimidine metabolism (De novo): 1, 0
- Alternate Carbon, Ascorbate and Aldarate Metabolism: 1, 0
- Alternate Carbon and Nitrogen source, D Amino acids Metabolism: 1, 0
- Iron uptake and metabolism: 1, 0
- One carbon pool by folate: 1, 0
- Mannan Metabolism: 1, 0
- Terpenoid backbone biosynthesis: 1, 0
- Fatty acid elongation: 1, 2
- Channel-type facilitator: 1, 5
- Laminarine Metabolism: 1, 2
- Inositol Metabolism: 1, 1
- Lipid Metabolism: 1, 0
- Other: 1, 0
- NO3 transport: 1, 0
- Aromatic Acid Breakdown: 1, 1
- Phenylalanine metabolism: 1, 5
- Glyoxylate Biosynthesis: 1, 0
- Aromatic Compounds Degradation, Phenylacetyl CoA Catabolom: 1, 0
- Translation: 1, 1
- Vitamin B6 metabolism: 1, 0
- Raffinose Metabolism: 1, 1
- Alternate Carbon source: 1, 1
- FUM transport: 1, 1
- Thiamine metabolism: 1, 0
- Tryptophan metabolism: 1, 2
- Amino sugar and nucleotide sugar metabolism: 1, 0
- Pyrimidine metabolism: 1, 0
- Stickland Reaction: 1, 0

Biomass reaction Biomass reaction: 0.000223 10-Formyltetrahydrofolate + 0.513689 L-Alanine + 0.000223 S-Adenosyl-L-methionine + 0.295792 L-Arginine + 0.241055 L-Asparagine + 0.241055 L-Aspartate + 54.1248 ATP + 0.005205 Calcium + 0.005205 Chloride + 0.000576 Coenzyme A + 0.0001 Co2+ + 0.133508 CTP + 0.000709 Copper + 0.09158 L-Cysteine + 0.026166 DATP + 0.027017 DCTP + 0.027017 DGTP + 0.026166 DTTP + 0.000223 Flavin adenine dinucleotide oxidized + 0.006715 Fe2+ + 0.007808 Iron (Fe3+) + 0.26316 L-Glutamine + 0.26316 L-Glutamate + 0.612638 Glycine + 0.215096 GTP + 48.6015 H2O + 0.094738 L-Histidine + 0.290529 L-Isoleucine + 0.195193 Potassium + 0.450531 L-Leucine + 0.343161 L-Lysine + 0.153686 L-Methionine + 0.008675 Magnesium + 0.000223 5,10-Methylenetetrahydrofolate + 0.000691 Manganese + 0.0001 Menaquinol 8 + 0.001831 Nicotinamide adenine dinucleotide + 0.000447 Nicotinamide adenine dinucleotide phosphate + 0.185265 L-Phenylalanine + 0.221055 L-Proline + 0.000223 Pyridoxal 5'-phosphate + 0.000223 Riboflavin C17H20N4O6 + 0.215792 L-Serine + 0.004338 Sulfate + 0.000223 5,6,7,8-Tetrahydrofolate + 0.000223 Thiamine diphosphate + 0.253687 L-Threonine + 0.056843 L-Tryptophan + 0.137896 L-Tyrosine + 0.1 Undecaprenyl-diphospho-N-acetylmuramoyl-(N-acetylglucosamine)-L-ala-D-glu-meso-2,6-diaminopimeloyl-D-ala-D-ala + 0.144104 UTP + 0.423162 L-Valine + 0.000341 Zinc => 53.95 ADP + 53.95 H+ + 53.9457 Phosphate + 0.773903 Diphosphate